One subsystem of Lactobacillus rhamnosus strain Lrh39 (Tjmoutinho/Lactobacillus), a genome-scale metabolic model of Lacticaseibacillus rhamnosus: 5 reactions and 6 genes.
The model file names no subsystems; reactions are grouped by the subsystem or pathway that their identifiers have in BiGG, VMH, KEGG or MetaCyc, so a group may be only a fragment of its pathway.

- H2O + Cys-Gly ⇌ Glycine + L-Cysteine in the cytosol. L-cysteinylglycine dipeptidase (EC 3.4.11.1, 3.4.11.2, 3.4.11.23), encoded by 47715_._278_._peg_._1057 or (47715_._278_._peg_._372 or 47715_._278_._peg_._868).
- ATP + L-Glutamate + L-Cysteine → ADP + Phosphate + H+ + gamma-Glutamylcysteine in the cytosol. L-Glutamate:L-cysteine gamma-ligase (ADP-forming) (EC 6.3.2.2), encoded by 47715_._278_._peg_._260.
- L-Glutamate + Cys-Gly → H2O + GSH in the cytosol. glutathione gamma-glutamylaminopeptidase (EC 2.3.2.2, 3.4.19.13), no gene assigned.
- H2O2 + 2 GSH → 2 H2O + Oxidized glutathione in the cytosol. Glutathione:hydrogen-peroxide oxidoreductase (EC 1.11.1.9), encoded by 47715_._278_._peg_._1011 or 47715_._278_._peg_._1011.
- 2 GSH + H2S2O3 ⇌ H+ + Sulfite + Oxidized glutathione + H2S in the cytosol. Thiosulfate:thiol sulfurtransferase (EC 2.8.1.3), encoded by 47715_._278_._peg_._1215.

Genes: 47715_._278_._peg_._260, 47715_._278_._peg_._1057, 47715_._278_._peg_._372, 47715_._278_._peg_._868, 47715_._278_._peg_._1011, 47715_._278_._peg_._1215

Subsystem: Glutathione metabolism